Zeatin biosynthesis in Pediococcus claussenii (strain ATCC BAA-344 / DSM 14800 / JCM 18046 / KCTC 3811 / P06)
Subsystem of Path2Models BMID000000140921, a genome-scale metabolic model of Pediococcus claussenii (strain ATCC BAA-344 / DSM 14800 / JCM 18046 / KCTC 3811 / P06). It holds 1 reaction and 1 gene.
The model assigns no subsystems; reactions are grouped by the KEGG pathway of their KEGG reaction, so a group may be only a fragment of its pathway. Arrows are two-way because the pipeline did not curate directions.

1. delta2-isopentenyl-diphosphate:tRNA isopentenyltransferase (MNXR59223_i), EC 2.5.1.75, 2.5.1.8
   Dimethylallyl diphosphate + polynucleotide ⇌ diphosphate(3-) + tRNA containing 6-isopentenyladenosine  (intracellular)
   Genes: PECL_1096
   KEGG R01122